Biosynthesis of cofactors - Burkholderia stabilis (part 2 of 2)
KEGG pathway bstl01240
Organism: Burkholderia stabilis (Prokaryotes > Bacteria > Betaproteobacteria > Burkholderia)
Genes are placed on KEGG's reference pathway by orthology. The organism may not use every step.

Lipoic acid biosynthesis, plants and bacteria, octanoyl-ACP => dihydrolipoyl-E2/H (module M00881, complete in this genome):
(4) [Glycine cleavage system H]-N6-octanoyl-L-lysine => Dihydrolipoylprotein. [Glycine cleavage system H]-N6-octanoyl-L-lysine + [Fe-S] cluster scaffold protein carrying a [4Fe-4S]2+ cluster + 2 S-Adenosyl-L-methionine + 2 Reduced [2Fe-2S] ferredoxin + 8 H+ <=> Dihydrolipoylprotein + [Fe-S] cluster scaffold protein + 2 Hydrogen sulfide + 4 Fe2+ + 2 L-Methionine + 2 5'-Deoxyadenosine + 2 Oxidized [2Fe-2S] ferredoxin (R12424, EC 2.8.1.8). Catalysed by lipoyl synthase: BBJ41_02810, BBJ41_14215.

Glutathione biosynthesis, glutamate => glutathione (module M00118, complete in this genome):
(1) L-Glutamate => gamma-L-Glutamyl-L-cysteine. ATP + L-Glutamate + L-Cysteine <=> ADP + Orthophosphate + gamma-L-Glutamyl-L-cysteine (R00894, EC 6.3.2.2). Catalysed by glutamate---cysteine ligase: BBJ41_12725, BBJ41_14320.
(2) gamma-L-Glutamyl-L-cysteine => Glutathione. ATP + gamma-L-Glutamyl-L-cysteine + Glycine <=> ADP + Orthophosphate + Glutathione (R00497, EC 6.3.2.3). Catalysed by glutathione synthase: BBJ41_14325.

Cobalamin biosynthesis, anaerobic, uroporphyrinogen III => sirohydrochlorin => cobyrinate a,c-diamide (module M00924, partly present):
(1) Uroporphyrinogen III => Precorrin 2. 2 S-Adenosyl-L-methionine + Uroporphyrinogen III <=> 2 S-Adenosyl-L-homocysteine + Precorrin 2 (R03194, EC 2.1.1.107). Catalysed by uroporphyrin-III C-methyltransferase: BBJ41_03780, BBJ41_16440, BBJ41_21800; uroporphyrinogen III methyltransferase / synthase: BBJ41_16675.
(2) Precorrin 2 => Sirohydrochlorin. Reaction R03947. No gene is listed for this step.
(3) Sirohydrochlorin => Cobalt-sirohydrochlorin. Sirohydrochlorin + Cobalt ion <=> Cobalt-sirohydrochlorin + 2 H+ (R05807, EC 4.99.1.3). Catalysed by sirohydrochlorin cobaltochelatase: BBJ41_16445.
(4) Cobalt-sirohydrochlorin => Cobalt-factor III. Cobalt-sirohydrochlorin + S-Adenosyl-L-methionine <=> Cobalt-factor III + S-Adenosyl-L-homocysteine (R05808, EC 2.1.1.151). Catalysed by precorrin-2/cobalt-factor-2 C20-methyltransferase: BBJ41_03690.
(5) Cobalt-factor III => Cobalt-precorrin 4. S-Adenosyl-L-methionine + Cobalt-factor III + Reduced acceptor <=> S-Adenosyl-L-homocysteine + Cobalt-precorrin 4 + Acceptor (R11580, EC 2.1.1.272). Catalysed by cobalt-precorrin 5A hydrolase / cobalt-factor III methyltransferase / precorrin-3B C17-methyltransferase: BBJ41_03695.
(6) Cobalt-precorrin 4 => Cobalt-precorrin 5A. Cobalt-precorrin 4 + S-Adenosyl-L-methionine <=> Cobalt-precorrin 5A + S-Adenosyl-L-homocysteine (R05810, EC 2.1.1.271). Catalysed by precorrin-4/cobalt-precorrin-4 C11-methyltransferase: BBJ41_03660.
(7) Cobalt-precorrin 5A => Cobalt-precorrin 5B. Cobalt-precorrin 5A + H2O <=> Cobalt-precorrin 5B + Acetaldehyde (R07772, EC 3.7.1.12). Catalysed by cobalt-precorrin 5A hydrolase: BBJ41_03785; cobalt-precorrin 5A hydrolase / cobalt-factor III methyltransferase / precorrin-3B C17-methyltransferase: BBJ41_03695.
(8) Cobalt-precorrin 5B => Cobalt-precorrin 6. Cobalt-precorrin 5B + S-Adenosyl-L-methionine <=> Cobalt-precorrin 6 + S-Adenosyl-L-homocysteine (R07773, EC 2.1.1.195). Catalysed by cobalt-precorrin-5B (C1)-methyltransferase: BBJ41_03670.
(9) Cobalt-precorrin 6 => Cobalt-dihydro-precorrin 6. Cobalt-precorrin 6 + NADH + H+ <=> Cobalt-dihydro-precorrin 6 + NAD+ (R05812, EC 1.3.1.106). Catalysed by precorrin-6A/cobalt-precorrin-6A reductase: BBJ41_03665.
(10) Cobalt-dihydro-precorrin 6 => Cobalt-precorrin 7. Cobalt-dihydro-precorrin 6 + S-Adenosyl-L-methionine <=> Cobalt-precorrin 7 + S-Adenosyl-L-homocysteine + CO2 (R07774, EC 2.1.1.196). Catalysed by precorrin-6B C5,15-methyltransferase / cobalt-precorrin-6B C5,C15-methyltransferase: BBJ41_03675.
(11) Cobalt-precorrin 7 => Cobalt-precorrin 8. Cobalt-precorrin 7 + S-Adenosyl-L-methionine <=> Cobalt-precorrin 8 + S-Adenosyl-L-homocysteine (R07775, EC 2.1.1.289). Catalysed by precorrin-6B C5,15-methyltransferase / cobalt-precorrin-6B C5,C15-methyltransferase: BBJ41_03675.
(12) Cobalt-precorrin 8 <=> Cobyrinate (R05814, EC 5.4.99.60). Catalysed by precorrin-8X/cobalt-precorrin-8 methylmutase: BBJ41_03685.
(13) Cobyrinate => Cob(II)yrinate a,c diamide. Cobyrinate + 2 L-Glutamine + 2 ATP + 2 H2O <=> Cob(II)yrinate a,c diamide + 2 L-Glutamate + 2 ADP + 2 Orthophosphate (R05815, EC 6.3.5.11). Catalysed by cobyrinic acid a,c-diamide synthase: BBJ41_03795.

Cobalamin biosynthesis, aerobic, uroporphyrinogen III => precorrin 2 => cobyrinate a,c-diamide (module M00925, partly present):
(1) Uroporphyrinogen III => Precorrin 2. Reaction R03194 (BBJ41_03780, BBJ41_16440, BBJ41_21800, BBJ41_16675), as in step 1 of module M00924.
(2) Precorrin 2 => Precorrin 3A. S-Adenosyl-L-methionine + Precorrin 2 <=> S-Adenosyl-L-homocysteine + Precorrin 3A + H+ (R03948, EC 2.1.1.130). Catalysed by precorrin-2/cobalt-factor-2 C20-methyltransferase: BBJ41_03690.
(3) Precorrin 3A => Precorrin 3B. Precorrin 3A + Oxygen + NADH + H+ <=> Precorrin 3B + NAD+ + H2O (R05217, EC 1.14.13.83). Catalysed by precorrin-3B synthase: BBJ41_03680.
(4) Precorrin 3B => Precorrin 4. S-Adenosyl-L-methionine + Precorrin 3B <=> S-Adenosyl-L-homocysteine + Precorrin 4 (R05180, EC 2.1.1.131). Catalysed by cobalt-precorrin 5A hydrolase / cobalt-factor III methyltransferase / precorrin-3B C17-methyltransferase: BBJ41_03695.
(5) Precorrin 4 => Precorrin 5. S-Adenosyl-L-methionine + Precorrin 4 <=> S-Adenosyl-L-homocysteine + Precorrin 5 (R05181, EC 2.1.1.133). Catalysed by precorrin-4/cobalt-precorrin-4 C11-methyltransferase: BBJ41_03660.
(6) Precorrin 5 => Precorrin 6X. Reaction R05219. No gene is listed for this step.
(7) Precorrin 6X => Precorrin 6Y. Precorrin 6Y + NADP+ <=> Precorrin 6X + NADPH + H+ (R05150, EC 1.3.1.54). Catalysed by precorrin-6A/cobalt-precorrin-6A reductase: BBJ41_03665.
(8) Precorrin 6Y => Precorrin 8X. 2 S-Adenosyl-L-methionine + Precorrin 6Y <=> 2 S-Adenosyl-L-homocysteine + Precorrin 8X + CO2 (R05149, EC 2.1.1.132). Catalysed by precorrin-6B C5,15-methyltransferase / cobalt-precorrin-6B C5,C15-methyltransferase: BBJ41_03675.
(9) Precorrin 8X <=> Hydrogenobyrinate (R05177, EC 5.4.99.61). Catalysed by precorrin-8X/cobalt-precorrin-8 methylmutase: BBJ41_03685.
(10) Hydrogenobyrinate => Hydrogenobyrinate a,c diamide. Hydrogenobyrinate + 2 L-Glutamine + 2 ATP + 2 H2O <=> Hydrogenobyrinate a,c diamide + 2 Orthophosphate + 2 L-Glutamate + 2 ADP (R05224, EC 6.3.5.9). Catalysed by cobyrinic acid a,c-diamide synthase: BBJ41_03795.
(11) Hydrogenobyrinate a,c diamide => Cob(II)yrinate a,c diamide. Hydrogenobyrinate a,c diamide + Cobalt ion + ATP + H2O <=> Cob(II)yrinate a,c diamide + Orthophosphate + ADP + H+ (R05227, EC 6.6.1.2). Catalysed by cobaltochelatase CobN: BBJ41_03770; cobaltochelatase CobS: BBJ41_18870, BBJ41_33155; cobaltochelatase CobT: BBJ41_18875, BBJ41_33160.

Pimeloyl-ACP biosynthesis, BioC-BioH pathway, malonyl-ACP => pimeloyl-ACP (module M00572, partly present):
(1) Malonyl-[acyl-carrier protein] => Malonyl-[acp] methyl ester. S-Adenosyl-L-methionine + Malonyl-[acyl-carrier protein] <=> S-Adenosyl-L-homocysteine + Malonyl-[acp] methyl ester (R09543, EC 2.1.1.197). Catalysed by malonyl-CoA O-methyltransferase: BBJ41_14395.
(2) Malonyl-[acp] methyl ester => 3-Ketoglutaryl-[acp] methyl ester. Malonyl-[acp] methyl ester + Malonyl-[acyl-carrier protein] <=> 3-Ketoglutaryl-[acp] methyl ester + CO2 + Acyl-carrier protein (R10115, EC 2.3.1.179, 2.3.1.41). Catalysed by 3-oxoacyl-[acyl-carrier-protein] synthase I: BBJ41_14940; 3-oxoacyl-[acyl-carrier-protein] synthase II: BBJ41_06515.
(3) 3-Ketoglutaryl-[acp] methyl ester => 3-Hydroxyglutaryl-[acp] methyl ester. 3-Ketoglutaryl-[acp] methyl ester + NADPH + H+ <=> 3-Hydroxyglutaryl-[acp] methyl ester + NADP+ (R10116, EC 1.1.1.100). Catalysed by 3-oxoacyl-[acyl-carrier protein] reductase: BBJ41_05000, fabG (BBJ41_06525), BBJ41_14980, fabG (BBJ41_16700), BBJ41_16860, BBJ41_17490, BBJ41_21415, BBJ41_23685, BBJ41_30440, BBJ41_30835, BBJ41_35155, BBJ41_37370, BBJ41_38125.
(4) 3-Hydroxyglutaryl-[acp] methyl ester => Enoylglutaryl-[acp] methyl ester. 3-Hydroxyglutaryl-[acp] methyl ester <=> Enoylglutaryl-[acp] methyl ester + H2O (R10117, EC 4.2.1.59). Catalysed by 3-hydroxyacyl-[acyl-carrier-protein] dehydratase: BBJ41_01870.
(5) Enoylglutaryl-[acp] methyl ester => Glutaryl-[acp] methyl ester. Reaction R10118. No gene is listed for this step.
(6) Glutaryl-[acp] methyl ester => 3-Ketopimeloyl-[acp] methyl ester. Glutaryl-[acp] methyl ester + Malonyl-[acyl-carrier protein] <=> 3-Ketopimeloyl-[acp] methyl ester + CO2 + Acyl-carrier protein (R10119, EC 2.3.1.179, 2.3.1.41). Catalysed by 3-oxoacyl-[acyl-carrier-protein] synthase I: BBJ41_14940; 3-oxoacyl-[acyl-carrier-protein] synthase II: BBJ41_06515.
(7) 3-Ketopimeloyl-[acp] methyl ester => 3-Hydroxypimeloyl-[acp] methyl ester. 3-Ketopimeloyl-[acp] methyl ester + NADPH + H+ <=> 3-Hydroxypimeloyl-[acp] methyl ester + NADP+ (R10120, EC 1.1.1.100). Catalysed by 3-oxoacyl-[acyl-carrier protein] reductase: BBJ41_05000, fabG, BBJ41_14980, BBJ41_16860, BBJ41_17490, BBJ41_21415, BBJ41_23685, BBJ41_30440, BBJ41_30835, BBJ41_35155, BBJ41_37370, BBJ41_38125.
(8) 3-Hydroxypimeloyl-[acp] methyl ester => Enoylpimeloyl-[acp] methyl ester. 3-Hydroxypimeloyl-[acp] methyl ester <=> Enoylpimeloyl-[acp] methyl ester + H2O (R10121, EC 4.2.1.59). Catalysed by 3-hydroxyacyl-[acyl-carrier-protein] dehydratase: BBJ41_01870.
(9) Enoylpimeloyl-[acp] methyl ester => Pimeloyl-[acyl-carrier protein] methyl ester. Reaction R10122. No gene is listed for this step.
(10) Pimeloyl-[acyl-carrier protein] methyl ester => Pimeloyl-[acyl-carrier protein]. Reaction R09725. No gene is listed for this step.

De novo pyrimidine biosynthesis, glutamine (+ PRPP) => UMP (module M00051, partly present):
(1) L-Glutamine => Carbamoyl phosphate. 2 ATP + L-Glutamine + HCO3- + H2O <=> 2 ADP + Orthophosphate + L-Glutamate + Carbamoyl phosphate (R00575, EC 6.3.5.5). Catalysed by carbamoyl-phosphate synthase large subunit: BBJ41_05650; carbamoyl-phosphate synthase small subunit: BBJ41_05660.
(2) Carbamoyl phosphate => N-Carbamoyl-L-aspartate. Carbamoyl phosphate + L-Aspartate <=> Orthophosphate + N-Carbamoyl-L-aspartate (R01397, EC 2.1.3.2). Catalysed by aspartate carbamoyltransferase catalytic subunit: BBJ41_07820, BBJ41_23715.
(3) N-Carbamoyl-L-aspartate => (S)-Dihydroorotate. (S)-Dihydroorotate + H2O <=> N-Carbamoyl-L-aspartate (R01993, EC 3.5.2.3). Catalysed by dihydroorotase: BBJ41_07815, BBJ41_08870, BBJ41_26615.
(4) (S)-Dihydroorotate => Orotate. (S)-Dihydroorotate + Quinone <=> Orotate + Hydroquinone (R01868, EC 1.3.5.2). Catalysed by dihydroorotate dehydrogenase: BBJ41_04310.
(5) Orotate + 5-Phospho-alpha-D-ribose 1-diphosphate => Orotidine 5'-phosphate. Orotidine 5'-phosphate + Diphosphate <=> Orotate + 5-Phospho-alpha-D-ribose 1-diphosphate (R01870, EC 2.4.2.10). Catalysed by orotate phosphoribosyltransferase: BBJ41_11250.
(6) Orotidine 5'-phosphate => UMP. Orotidine 5'-phosphate <=> UMP + CO2 (R00965, EC 4.1.1.23). Catalysed by orotidine-5'-phosphate decarboxylase: BBJ41_09130.

Thiamine biosynthesis, prokaryotes, AIR (+ DXP/glycine) => TMP/TPP (module M00895, partly present):
(1) Sulfur-carrier protein => Adenylyl-[sulfur-carrier protein]. Reaction R07459. No gene is listed for this step.
(2) Adenylyl-[sulfur-carrier protein] => Thiocarboxy-[sulfur-carrier protein]. Reaction R07461. No gene is listed for this step.
(3) New starting compound: Glycine => Iminoglycine. Glycine + Oxygen <=> Iminoglycine + Hydrogen peroxide (R07463, EC 1.4.3.19). Catalysed by glycine oxidase: BBJ41_11780.
(4) 1-Deoxy-D-xylulose 5-phosphate + Iminoglycine + Thiocarboxy-[sulfur-carrier protein] => 2-[(2R,5Z)-2-Carboxy-4-methylthiazol-5(2H)-ylidene]ethyl phosphate. 1-Deoxy-D-xylulose 5-phosphate + Iminoglycine + Thiocarboxy-[sulfur-carrier protein] <=> 2-[(2R,5Z)-2-Carboxy-4-methylthiazol-5(2H)-ylidene]ethyl phosphate + Sulfur-carrier protein + 2 H2O (R10247, EC 2.8.1.10). Catalysed by thiazole synthase: BBJ41_11790.
(5) 2-[(2R,5Z)-2-Carboxy-4-methylthiazol-5(2H)-ylidene]ethyl phosphate => 2-(2-Carboxy-4-methylthiazol-5-yl)ethyl phosphate. Reaction R09977. No gene is listed for this step.
(6) New starting compound: Aminoimidazole ribotide => 4-Amino-2-methyl-5-(phosphooxymethyl)pyrimidine. Aminoimidazole ribotide + S-Adenosyl-L-methionine <=> 4-Amino-2-methyl-5-(phosphooxymethyl)pyrimidine + 5'-Deoxyadenosine + L-Methionine + Formate + CO (R03472, EC 4.1.99.17). Catalysed by phosphomethylpyrimidine synthase: BBJ41_06010.
(7) 4-Amino-2-methyl-5-(phosphooxymethyl)pyrimidine => 4-Amino-5-hydroxymethyl-2-methylpyrimidine diphosphate. ATP + 4-Amino-2-methyl-5-(phosphooxymethyl)pyrimidine <=> ADP + 4-Amino-5-hydroxymethyl-2-methylpyrimidine diphosphate (R04509, EC 2.7.4.7). Catalysed by hydroxymethylpyrimidine/phosphomethylpyrimidine kinase: BBJ41_01710, BBJ41_07850.
(8) 4-Amino-5-hydroxymethyl-2-methylpyrimidine diphosphate + 2-(2-Carboxy-4-methylthiazol-5-yl)ethyl phosphate => Thiamin monophosphate. 4-Amino-5-hydroxymethyl-2-methylpyrimidine diphosphate + 2-(2-Carboxy-4-methylthiazol-5-yl)ethyl phosphate <=> Thiamin monophosphate + Diphosphate + CO2 (R10712, EC 2.5.1.3). Catalysed by thiamine-phosphate pyrophosphorylase: BBJ41_11795, BBJ41_32100.
(9) Thiamin monophosphate => Thiamin diphosphate. ATP + Thiamin monophosphate <=> ADP + Thiamin diphosphate (R00617, EC 2.7.4.16). Catalysed by thiamine-monophosphate kinase: BBJ41_09110.

Pyridoxal phosphate biosynthesis, erythrose-4P => pyridoxal-P (module M00124, partly present):
(1) D-Erythrose 4-phosphate <=> 4-Phospho-D-erythronate. Reaction R01825. No gene is listed for this step.
(2) 4-Phospho-D-erythronate <=> 2-Oxo-3-hydroxy-4-phosphobutanoate. Reaction R04210. No gene is listed for this step.
(3) 2-Oxo-3-hydroxy-4-phosphobutanoate <=> O-Phospho-4-hydroxy-L-threonine. O-Phospho-4-hydroxy-L-threonine + 2-Oxoglutarate <=> 2-Oxo-3-hydroxy-4-phosphobutanoate + L-Glutamate (R05085, EC 2.6.1.52). Catalysed by phosphoserine aminotransferase: BBJ41_06945.
(4) O-Phospho-4-hydroxy-L-threonine => 2-Amino-3-oxo-4-phosphonooxybutyrate. O-Phospho-4-hydroxy-L-threonine + NAD+ <=> 2-Amino-3-oxo-4-phosphonooxybutyrate + NADH + H+ (R05681, EC 1.1.1.262). Catalysed by 4-hydroxythreonine-4-phosphate dehydrogenase: BBJ41_15230.
(5) 2-Amino-3-oxo-4-phosphonooxybutyrate => 3-Amino-2-oxopropyl phosphate. 2-Amino-3-oxo-4-phosphonooxybutyrate <=> 3-Amino-2-oxopropyl phosphate + CO2 (R07406, EC 1.1.1.262). Catalysed by 4-hydroxythreonine-4-phosphate dehydrogenase: BBJ41_15230.
(6) 3-Amino-2-oxopropyl phosphate => Pyridoxine phosphate. 3-Amino-2-oxopropyl phosphate + 1-Deoxy-D-xylulose 5-phosphate <=> Pyridoxine phosphate + Orthophosphate + 2 H2O (R05838, EC 2.6.99.2). Catalysed by pyridoxine 5-phosphate synthase: BBJ41_06455.
(7) Pyridoxine phosphate => Pyridoxal phosphate. Pyridoxine phosphate + Oxygen <=> Hydrogen peroxide + Pyridoxal phosphate (R00278, EC 1.4.3.5). Catalysed by pyridoxamine 5'-phosphate oxidase: BBJ41_15965, BBJ41_30165.

C1-unit interconversion, prokaryotes (module M00140, partly present):
(1) Tetrahydrofolate => 5,10-Methylenetetrahydrofolate. 5,10-Methylenetetrahydrofolate + Glycine + H2O <=> Tetrahydrofolate + L-Serine (R00945, EC 2.1.2.1). Catalysed by glycine hydroxymethyltransferase: glyA (BBJ41_08160), glyA (BBJ41_25510), glyA (BBJ41_36800).
(2) 5,10-Methylenetetrahydrofolate <=> 5,10-Methenyltetrahydrofolate. 5,10-Methylenetetrahydrofolate + NADP+ <=> 5,10-Methenyltetrahydrofolate + NADPH (R01220, EC 1.5.1.5). Catalysed by methylenetetrahydrofolate dehydrogenase (NADP+) / methenyltetrahydrofolate cyclohydrolase: BBJ41_00340.
(3) 5,10-Methenyltetrahydrofolate <=> 10-Formyltetrahydrofolate. 5,10-Methenyltetrahydrofolate + H2O <=> 10-Formyltetrahydrofolate + H+ (R01655, EC 3.5.4.9). Catalysed by methylenetetrahydrofolate dehydrogenase (NADP+) / methenyltetrahydrofolate cyclohydrolase: BBJ41_00340.
(4) 10-Formyltetrahydrofolate => Tetrahydrofolate. Reaction R00943. No gene is listed for this step.

Further reactions:
- Demethylmenaquinol => Menaquinol. Demethylmenaquinol + S-Adenosyl-L-methionine <=> Menaquinol + S-Adenosyl-L-homocysteine (R09736, EC 2.1.1.163). Catalysed by demethylmenaquinone methyltransferase / 2-methoxy-6-polyprenyl-1,4-benzoquinol methylase: BBJ41_15115.
- Coproporphyrin III => Fe-coproporphyrin III. Fe-coproporphyrin III + 2 H+ <=> Coproporphyrin III + Fe2+ (R11329, EC 4.99.1.9). Catalysed by protoporphyrin/coproporphyrin ferrochelatase: BBJ41_08515.
- D-Glucose 1-phosphate => UDP-glucose. UTP + D-Glucose 1-phosphate <=> Diphosphate + UDP-glucose (R00289, EC 2.7.7.9). Catalysed by UTP--glucose-1-phosphate uridylyltransferase: BBJ41_04890, BBJ41_18330, BBJ41_37715.
- UDP-glucose => UDP-glucuronate. UDP-glucose + H2O + 2 NAD+ <=> UDP-glucuronate + 2 NADH + 2 H+ (R00286, EC 1.1.1.22). Catalysed by UDPglucose 6-dehydrogenase: BBJ41_06900, BBJ41_23860, BBJ41_31970.
- Thiamin monophosphate => Thiamine. Thiamin monophosphate + H2O <=> Thiamine + Orthophosphate (R02135, EC 3.1.3.1). Catalysed by alkaline phosphatase: BBJ41_29245, BBJ41_29250.
- 3-Aminopropanal => beta-Alanine. 3-Aminopropanal + NAD+ + H2O <=> beta-Alanine + NADH + H+ (R00904, EC 1.2.1.3). Catalysed by aldehyde dehydrogenase (NAD+): BBJ41_03200, BBJ41_16705, BBJ41_27060, BBJ41_29840, BBJ41_33740, BBJ41_37850, BBJ41_38025, BBJ41_38050, BBJ41_38165.
- 8-Amino-7-(carboxyamino)nonanoate => Dethiobiotin. 8-Amino-7-(carboxyamino)nonanoate + ATP <=> Dethiobiotin + ADP + Orthophosphate (R12934, EC 6.3.3.3). Catalysed by dethiobiotin synthetase: BBJ41_13985.
- Chorismate => 4-Amino-4-deoxychorismate. Chorismate + L-Glutamine <=> 4-Amino-4-deoxychorismate + L-Glutamate (R01716, EC 2.6.1.85). Catalysed by para-aminobenzoate synthetase / 4-amino-4-deoxychorismate lyase: BBJ41_08485.
- 4-Amino-4-deoxychorismate => 4-Aminobenzoate. 4-Amino-4-deoxychorismate <=> 4-Aminobenzoate + Pyruvate (R05553, EC 4.1.3.38). Catalysed by para-aminobenzoate synthetase / 4-amino-4-deoxychorismate lyase: BBJ41_08485.
- Phylloquinone => Phylloquinol. Phylloquinone + NADH + H+ <=> Phylloquinol + NAD+ (R03816, EC 1.6.5.2). Catalysed by NAD(P)H dehydrogenase (quinone): BBJ41_31670, BBJ41_34355; NAD(P)H dehydrogenase (quinone): BBJ41_04380, BBJ41_04820, BBJ41_11240, BBJ41_30190, BBJ41_33910, BBJ41_35985; NAD(P)H dehydrogenase (quinone): BBJ41_28725.
- Heme => Heme O. Heme + H2O + trans,trans-Farnesyl diphosphate <=> Heme O + Diphosphate (R07411, EC 2.5.1.141). Catalysed by heme o synthase: BBJ41_14450.
- Heme O => Heme A. Heme O + H2O + 2 Acceptor <=> Heme A + 2 Reduced acceptor (R07412, EC 1.17.99.9). Catalysed by heme a synthase: BBJ41_14445.
- GTP => 7,8-Dihydroneopterin 3'-triphosphate. GTP + H2O <=> 7,8-Dihydroneopterin 3'-triphosphate + Formate (R00424, EC 3.5.4.16). Catalysed by GTP cyclohydrolase IA: BBJ41_28255; GTP cyclohydrolase IB: BBJ41_26630, BBJ41_32265.
- 7,8-Dihydroneopterin 3'-triphosphate => 6-Pyruvoyltetrahydropterin. 7,8-Dihydroneopterin 3'-triphosphate <=> 6-Pyruvoyltetrahydropterin + Triphosphate (R04286, EC 4.2.3.12). Catalysed by 6-pyruvoyltetrahydropterin/6-carboxytetrahydropterin synthase: BBJ41_13000, BBJ41_26625.
- 4-Methyl-5-(2-phosphooxyethyl)thiazole + 4-Amino-5-hydroxymethyl-2-methylpyrimidine diphosphate => Thiamin monophosphate. 4-Amino-5-hydroxymethyl-2-methylpyrimidine diphosphate + 4-Methyl-5-(2-phosphooxyethyl)thiazole <=> Diphosphate + Thiamin monophosphate (R03223, EC 2.5.1.3). Catalysed by thiamine-phosphate pyrophosphorylase: BBJ41_11795, BBJ41_32100.
- Menaquinone => Menaquinol. Menaquinone + H+ + NADH <=> Menaquinol + NAD+ (R02964, EC 1.6.5.2). Catalysed by NAD(P)H dehydrogenase (quinone): BBJ41_31670, BBJ41_34355; NAD(P)H dehydrogenase (quinone): BBJ41_04380, BBJ41_04820, BBJ41_11240, BBJ41_30190, BBJ41_33910, BBJ41_35985; NAD(P)H dehydrogenase (quinone): BBJ41_28725.
- NAD+ => NADP+. ATP + NAD+ <=> ADP + NADP+ (R00104, EC 2.7.1.23). Catalysed by NAD+ kinase: BBJ41_08525.
- Dihydrofolate <=> Folate. Dihydrofolate + NAD+ <=> Folate + NADH + H+ (R02235, EC 1.5.1.3). Catalysed by dihydrofolate reductase: BBJ41_06730.
- Folate => Tetrahydrofolate. Tetrahydrofolate + 2 NAD+ <=> Folate + 2 NADH + 2 H+ (R00937, EC 1.5.1.3). Catalysed by dihydrofolate reductase: BBJ41_06730.
- Tetrahydrofolate <=> THF-L-glutamate. ATP + Tetrahydrofolate + L-Glutamate <=> ADP + Orthophosphate + THF-L-glutamate (R00942, EC 6.3.2.17). Catalysed by dihydrofolate synthase / folylpolyglutamate synthase: BBJ41_18270.
- Folate => Tetrahydrofolate. Tetrahydrofolate + 2 NADP+ <=> Folate + 2 NADPH + 2 H+ (R00940, EC 1.5.1.3). Catalysed by dihydrofolate reductase: BBJ41_06730.
- Dihydrofolate <=> Folate. Dihydrofolate + NADP+ <=> Folate + NADPH + H+ (R02236, EC 1.5.1.3). Catalysed by dihydrofolate reductase: BBJ41_06730.
- 4-Amino-5-hydroxymethyl-2-methylpyrimidine => 4-Amino-2-methyl-5-(phosphooxymethyl)pyrimidine. ATP + 4-Amino-5-hydroxymethyl-2-methylpyrimidine <=> ADP + 4-Amino-2-methyl-5-(phosphooxymethyl)pyrimidine (R03471, EC 2.7.1.49). Catalysed by hydroxymethylpyrimidine/phosphomethylpyrimidine kinase: BBJ41_01710, BBJ41_07850.
- Enzyme N6-(dihydrolipoyl)lysine <=> Enzyme N6-(lipoyl)lysine. Enzyme N6-(dihydrolipoyl)lysine + NAD+ <=> Enzyme N6-(lipoyl)lysine + NADH + H+ (R07618, EC 1.8.1.4). Catalysed by dihydrolipoyl dehydrogenase: BBJ41_00365, BBJ41_04560, BBJ41_05910.
- Pyridoxal <=> Pyridoxal phosphate. ATP + Pyridoxal <=> ADP + Pyridoxal phosphate (R00174, EC 2.7.1.35). Catalysed by pyridoxine kinase: BBJ41_06255.
- L-Methionine => S-Adenosyl-L-methionine. Orthophosphate + Diphosphate + S-Adenosyl-L-methionine <=> ATP + L-Methionine + H2O (R00177, EC 2.5.1.6). Catalysed by S-adenosylmethionine synthetase: BBJ41_13185.
- Nicotinamide => Nicotinate. Nicotinamide + H2O <=> Nicotinate + Ammonia (R01268, EC 3.5.1.19). Catalysed by nicotinamidase/pyrazinamidase: BBJ41_02425.
- Nicotinate => Nicotinate D-ribonucleotide. Nicotinate D-ribonucleotide + Diphosphate + ADP + Orthophosphate <=> Nicotinate + 5-Phospho-alpha-D-ribose 1-diphosphate + ATP + H2O + H+ (R01724, EC 6.3.4.21). Catalysed by nicotinate phosphoribosyltransferase: BBJ41_06635.
- Cob(I)alamin => Cobamide coenzyme. ATP + Cob(I)alamin <=> Triphosphate + Cobamide coenzyme (R01492, EC 2.5.1.17). Catalysed by cob(I)alamin adenosyltransferase: BBJ41_08565; cob(I)alamin adenosyltransferase: BBJ41_03790.
- Biopterin => Tetrahydrobiopterin. Tetrahydrobiopterin + 2 NADP+ <=> Biopterin + 2 NADPH + 2 H+ (R01812, EC 1.5.1.33). Catalysed by pteridine reductase: BBJ41_28250.
- Pyridoxine <=> Pyridoxine phosphate. ATP + Pyridoxine <=> ADP + Pyridoxine phosphate (R01909, EC 2.7.1.35). Catalysed by pyridoxine kinase: BBJ41_06255.
- 3-(4-Hydroxyphenyl)pyruvate => Homogentisate. 3-(4-Hydroxyphenyl)pyruvate + Oxygen <=> Homogentisate + CO2 (R02521, EC 1.13.11.27). Catalysed by 4-hydroxyphenylpyruvate dioxygenase: BBJ41_11270, BBJ41_20665.
- L-Cysteine => [Enzyme]-S-sulfanylcysteine. [Enzyme]-cysteine + L-Cysteine <=> [Enzyme]-S-sulfanylcysteine + L-Alanine (R07460, EC 2.8.1.7). Catalysed by cysteine desulfurase: BBJ41_00410, BBJ41_28960, BBJ41_29765, BBJ41_31265.
- Reduced FMN => Dimethylbenzimidazole. Reduced FMN + Oxygen <=> Dimethylbenzimidazole + D-Erythrose 4-phosphate + H2O (R09083, EC 1.13.11.79). Catalysed by 5,6-dimethylbenzimidazole synthase: BBJ41_08055.
- Biopterin => 7,8-Dihydrobiopterin. 7,8-Dihydrobiopterin + NADP+ <=> Biopterin + NADPH + H+ (R12644, EC 1.5.1.33). Catalysed by pteridine reductase: BBJ41_28250.
- 7,8-Dihydrobiopterin => Tetrahydrobiopterin. Tetrahydrobiopterin + NADP+ <=> 7,8-Dihydrobiopterin + NADPH + H+ (R11765, EC 1.5.1.3, 1.5.1.33). Catalysed by dihydrofolate reductase: BBJ41_06730; pteridine reductase: BBJ41_28250.
- THF-polyglutamate <=> THF-polyglutamate. ATP + THF-polyglutamate(n) + L-Glutamate <=> ADP + Orthophosphate + THF-polyglutamate(n+1) (R04241, EC 6.3.2.17). Catalysed by dihydrofolate synthase / folylpolyglutamate synthase: BBJ41_18270.

Modules complete in this genome:
- Riboflavin biosynthesis, plants and bacteria, GTP => riboflavin/FMN/FAD (M00125)
- Tetrahydrofolate biosynthesis, GTP => THF (M00126)
- Adenine ribonucleotide biosynthesis, IMP => ADP,ATP (M00049)
- Pyrimidine ribonucleotide biosynthesis, UMP => UDP/UTP,CDP/CTP (M00052)
- NAD biosynthesis, aspartate => quinolinate => NAD (M00115)
- Ubiquinone biosynthesis, prokaryotes, chorismate (+ polyprenyl-PP) => ubiquinol (M00117)
- Glutathione biosynthesis, glutamate => glutathione (M00118)
- Pantothenate biosynthesis, valine/L-aspartate => pantothenate (M00119)
- Coenzyme A biosynthesis, pantothenate => CoA (M00120)
- Heme biosynthesis, plants and bacteria, glutamate => heme (M00121)
- Cobalamin biosynthesis, cobyrinate a,c-diamide => cobalamin (M00122)
- Biotin biosynthesis, pimeloyl-ACP/CoA => biotin (M00123)
- Lipoic acid biosynthesis, plants and bacteria, octanoyl-ACP => dihydrolipoyl-E2/H (M00881)
- Molybdenum cofactor biosynthesis, GTP => molybdenum cofactor (M00880)
- NAD biosynthesis, tryptophan => quinolinate => NAD (M00912)
